De Novo Triacylglycerol Biosynthesis TG(18:3(9Z,12Z,15Z)/18:2(9Z,12Z)/22:6(4Z,7Z,10Z,13Z,16Z,19Z)) (SMP0167309, PW168978)

Organism: Rattus norvegicus
Category: Metabolite Pathway / Metabolic
Propagated by homology from SMP0016123

Summary
A triglyceride (TG, triacylglycerol, TAG, or triacylglyceride) is an ester derived from glycerol and three fatty acids. Triglycerides are the main constituents of body fat in humans and other animals, as well as vegetable fat. They are also present in the blood to enable the bidirectional transference of adipose fat and blood glucose from the liver, and are a major component of human skin oils. (Wikipedia) De novo biosynthesis of triglycerides is also known as the phosphatidic acid pathway, and it is mainly associated with the liver and adipose tissue. All membrane-localized enzymes are coloured dark green in the image. First, dihydroxyacetone phosphate (or glycerone phosphate) from glycolysis is used by the cytosolic enzyme glycerol-3-phosphate dehydrogenase [NAD(+)] to synthesize sn-glycerol 3-phosphate. Second, the mitochondrial outer membrane enzyme glycerol-3-phosphate acyltransferase esterifies an acyl-group to the sn-1 position of sn-glycerol 3-phosphate to form 1-acyl-sn-glycerol 3-phosphate (lysophosphatidic acid or LPA). The next three steps are localized to the endoplasmic reticulum membrane. The enzyme 1-acyl-sn-glycerol-3-phosphate acyltransferase converts LPA into phosphatidic acid (1,2-diacyl-sn-glycerol 3-phosphate) by esterifying an acyl-group to the sn-2 position of the glycerol backbone. Next, magnesium-dependent phosphatidate phosphatase catalyzes the conversion of phosphatidic acid into diacylglycerol. Last, the enzyme diacylglycerol O-acyltransferase synthesizes triacylglycerol from diacylglycerol and a fatty acyl-CoA.

Reactions among these elements
1. Dihydroxyacetone phosphate + NADH => Glycerol 3-phosphate + NAD; catalysed by Glycerol-3-phosphate dehydrogenase [NAD(+)], cytoplasmic
2. α-Linolenoyl-CoA + Glycerol 3-phosphate => Coenzyme A + LysoPA(18:3(9Z,12Z,15Z)/0:0); catalysed by Glycerol-3-phosphate acyltransferase (Gpat2)
3. LysoPA(18:3(9Z,12Z,15Z)/0:0) + Linoleoyl-CoA => Coenzyme A + PA(18:3(9Z,12Z,15Z)/18:2(9Z,12Z)); catalysed by 1-Acyl-sn-glycerol-3-phosphate acyltransferase
4. PA(18:3(9Z,12Z,15Z)/18:2(9Z,12Z)) + Water => DG(18:3(9Z,12Z,15Z)/18:2(9Z,12Z)/0:0) + Phosphate; catalysed by Phosphatidate phosphatase
5. DG(18:3(9Z,12Z,15Z)/18:2(9Z,12Z)/0:0) + Docosahexaenoyl-CoA => TG(18:3(9Z,12Z,15Z)/18:2(9Z,12Z)/22:6(4Z,7Z,10Z,13Z,16Z,19Z))[iso6] + Coenzyme A; catalysed by Diacylglycerol O-acyltransferase

Proteins
Glycerol-3-phosphate dehydrogenase [NAD(+)], cytoplasmic (Gpd1, Q5I0F4)

Metabolites
Coenzyme A; DG(18:3(9Z,12Z,15Z)/18:2(9Z,12Z)/0:0); Dihydroxyacetone phosphate; Docosahexaenoyl-CoA; Glycerol 3-phosphate; Hydrogen Ion; Linoleoyl-CoA; LysoPA(18:3(9Z,12Z,15Z)/0:0); NAD; NADH; PA(18:3(9Z,12Z,15Z)/18:2(9Z,12Z)); Phosphate; TG(18:3(9Z,12Z,15Z)/18:2(9Z,12Z)/22:6(4Z,7Z,10Z,13Z,16Z,19Z))[iso6]; Water; α-Linolenoyl-CoA

References
PMID 15057822, PMID 22673903